fatty acid beta-oxidation I in Isoalcanivorax pacificus
Subsystem of Alcanivorax-pacificus (paromita98/RECONSTRUCTION-OF-GENOME-SCALE-METABOLIC-MODEL), a genome-scale metabolic model of Isoalcanivorax pacificus. It holds 67 reactions and 3 genes.

1. Succinyl-CoA:acetyl-CoA C-acyltransferase (rxn00598_c0), EC 2.3.1.16
   CoA + 3-Oxoadipyl-CoA => Acetyl-CoA + Succinyl-CoA  (cytosol)
   KEGG R00829; MetaNetX MNXR94967

2. acetyl-CoA:propanoyl-CoA 2-C-acetyltransferase (rxn00676_c0), EC 2.3.1.16
   Acetyl-CoA + Propionyl-CoA <=> CoA + 2-Methylacetoacetyl-CoA  (cytosol)
   KEGG R00927; MetaNetX MNXR95195

3. butanoyl-CoA:acetyl-CoA C-butanoyltransferase (rxn00874_c0), EC 2.3.1.16
   Acetyl-CoA + Butyryl-CoA <=> CoA + 3-Oxohexanoyl-CoA  (cytosol)
   KEGG R01177; MetaNetX MNXR95196

4. (S)-Hydroxyhexanoyl-CoA:NAD+ oxidoreductase (rxn03249_c0), EC 1.1.1.35
   NAD + (S)-Hydroxyhexanoyl-CoA <=> H+ + NADH + 3-Oxohexanoyl-CoA  (cytosol)
   Genes: NZ_CP004387_1_2463094_2461097 or NZ_CP004387_1_2848754_2850901
   KEGG R04748; MetaNetX MNXR100543

5. Octanoyl-CoA:acetyl-CoA C-acyltransferase (rxn02680_c0), EC 2.3.1.16
   Acetyl-CoA + Octanoyl-CoA <=> CoA + 3-Oxodecanoyl-CoA  (cytosol)
   KEGG R03778; MetaNetX MNXR95198

6. (S)-Hydroxydecanoyl-CoA:NAD+ oxidoreductase (rxn03244_c0), EC 1.1.1.35
   NAD + (S)-Hydroxydecanoyl-CoA <=> H+ + NADH + 3-Oxodecanoyl-CoA  (cytosol)
   Genes: NZ_CP004387_1_2463094_2461097 or NZ_CP004387_1_2848754_2850901
   KEGG R04743; MetaNetX MNXR100545

7. myristoyl-CoA:acetylCoA C-myristoyltransferase (rxn02804_c0), EC 2.3.1.16
   Acetyl-CoA + Myristoyl-CoA <=> CoA + 3-Oxopalmitoyl-CoA  (cytosol)
   KEGG R03991; MetaNetX MNXR95203

8. (S)-3-Hydroxyhexadecanoyl-CoA:NAD+ oxidoreductase (rxn03239_c0), EC 1.1.1.35
   NAD + (S)-3-Hydroxyhexadecanoyl-CoA <=> H+ + NADH + 3-Oxopalmitoyl-CoA  (cytosol)
   Genes: NZ_CP004387_1_2463094_2461097 or NZ_CP004387_1_2848754_2850901
   KEGG R04737; MetaNetX MNXR100548

9. Decanoyl-CoA:acetyl-CoA C-acyltransferase (rxn03243_c0), EC 2.3.1.16
   Acetyl-CoA + Decanoyl-CoA <=> CoA + 3-Oxododecanoyl-CoA  (cytosol)
   KEGG R04742; MetaNetX MNXR95200

10. (S)-3-Hydroxydodecanoyl-CoA:NAD+ oxidoreductase (rxn03242_c0), EC 1.1.1.35
   NAD + (S)-3-Hydroxydodecanoyl-CoA <=> H+ + NADH + 3-Oxododecanoyl-CoA  (cytosol)
   Genes: NZ_CP004387_1_2463094_2461097 or NZ_CP004387_1_2848754_2850901
   KEGG R04741; MetaNetX MNXR100546

11. Hexanoyl-CoA:acetyl-CoA C-acyltransferase (rxn03248_c0), EC 2.3.1.16
   Acetyl-CoA + Hexanoyl-CoA <=> CoA + 3-Oxooctanoyl-CoA  (cytosol)
   KEGG R04747; MetaNetX MNXR109092

12. (S)-Hydroxyoctanoyl-CoA:NAD+ oxidoreductase (rxn03246_c0), EC 1.1.1.35
   NAD + (S)-Hydroxyoctanoyl-CoA <=> H+ + NADH + 3-Oxooctanoyl-CoA  (cytosol)
   Genes: NZ_CP004387_1_2463094_2461097 or NZ_CP004387_1_2848754_2850901
   KEGG R04745; MetaNetX MNXR100544

13. rxn03796 (rxn03796_c0), EC 2.3.1.16
   CoA + Benzoyl acetyl-CoA <=> H+ + Acetyl-CoA + Benzoyl-CoA  (cytosol)
   KEGG R05506; MetaNetX MNXR109642

14. Acyl-CoA:acetyl-CoA C-acyltransferase (rxn05831_c0), EC 2.3.1.16
   Acetyl-CoA + Acyl-CoA <=> CoA + 3-Oxoacyl-CoA  (cytosol)
   KEGG R00391; MetaNetX MNXR100928

15. (3S)-3-Hydroxyacyl-CoA:NAD+ oxidoreductase (rxn06037_c0), EC 1.1.1.35
   NAD + (S)-3-Hydroxyacyl-CoA <=> H+ + NADH + 3-Oxoacyl-CoA  (cytosol)
   Genes: NZ_CP004387_1_2463094_2461097 or NZ_CP004387_1_2848754_2850901
   KEGG R01778; MetaNetX MNXR100551

16. Lauroyl-CoA:acetyl-CoA C-acyltransferase (rxn06510_c0), EC 2.3.1.16
   Acetyl-CoA + Lauroyl-CoA <=> CoA + 3-Oxotetradecanoyl-CoA  (cytosol)
   KEGG R03858; MetaNetX MNXR95201

17. (S)-3-Hydroxytetradecanoyl-CoA:NAD+ oxidoreductase (rxn06777_c0), EC 1.1.1.35
   H+ + NADH + 3-Oxotetradecanoyl-CoA => NAD + (S)-3-Hydroxytetradecanoyl-CoA  (cytosol)
   Genes: NZ_CP004387_1_2463094_2461097 or NZ_CP004387_1_2848754_2850901
   KEGG R04739; MetaNetX MNXR100547

18. (S)-3-Hydroxytetradecanoyl-CoA hydro-lyase (rxn03241_c0), EC 4.2.1.17
   (S)-3-Hydroxytetradecanoyl-CoA <=> H2O + (2E)-Tetradecenoyl-CoA  (cytosol)
   Genes: NZ_CP004387_1_2463094_2461097 or NZ_CP004387_1_2848754_2850901
   KEGG R04740; MetaNetX MNXR97891

19. rxn07681 (rxn07681_c0), EC 2.3.1.16
   Acetyl-CoA + OPC6-CoA <=> CoA + 3-Oxo-OPC8-CoA  (cytosol)
   KEGG R07891; MetaNetX MNXR111474

20. rxn07680 (rxn07680_c0), EC 1.1.1.35
   NAD + 3-Hydroxy-OPC8-CoA <=> H+ + NADH + 3-Oxo-OPC8-CoA  (cytosol)
   Genes: NZ_CP004387_1_2463094_2461097 or NZ_CP004387_1_2848754_2850901
   KEGG R07890; MetaNetX MNXR111473

21. rxn07685 (rxn07685_c0), EC 2.3.1.16
   Acetyl-CoA + OPC4-CoA <=> CoA + 3-Oxo-OPC6-CoA  (cytosol)
   KEGG R07895; MetaNetX MNXR111478

22. rxn07684 (rxn07684_c0), EC 1.1.1.35
   NAD + 3-Hydroxy-OPC6-CoA <=> H+ + NADH + 3-Oxo-OPC6-CoA  (cytosol)
   Genes: NZ_CP004387_1_2463094_2461097 or NZ_CP004387_1_2848754_2850901
   KEGG R07894; MetaNetX MNXR111477

23. rxn07689 (rxn07689_c0), EC 2.3.1.16
   Acetyl-CoA + (+)-7-Isojasmonic acid CoA <=> CoA + 3-Oxo-OPC4-CoA  (cytosol)
   KEGG R07899; MetaNetX MNXR111482

24. rxn07688 (rxn07688_c0), EC 1.1.1.35
   NAD + 3-Hydroxy-OPC4-CoA <=> H+ + NADH + 3-Oxo-OPC4-CoA  (cytosol)
   Genes: NZ_CP004387_1_2463094_2461097 or NZ_CP004387_1_2848754_2850901
   KEGG R07898; MetaNetX MNXR111481

25. rxn07727 (rxn07727_c0), EC 2.3.1.16
   Acetyl-CoA + (4Z,7Z,10Z,13Z,16Z,19Z)-Docosahexaenoyl-CoA <=> CoA + (6Z,9Z,12Z,15Z,18Z,21Z)-3-Oxotetracosahexa-6,9,12,15,18,21-enoyl-CoA  (cytosol)
   KEGG R07937; MetaNetX MNXR111520

26. rxn07743 (rxn07743_c0), EC 2.3.1.16
   Acetyl-CoA + (4Z,7Z,10Z,13Z,16Z)-Docosapentaenoyl-CoA <=> CoA + (6Z,9Z,12Z,15Z,18Z)-3-Oxotetracosapenta-6,9,12,15,18-enoyl-CoA  (cytosol)
   KEGG R07953; MetaNetX MNXR111536

27. 7-methyl-3-oxo-6-octenoyl-CoA:acetyl-CoA C-acyltransferase (rxn07880_c0), EC 2.3.1.16
   CoA + 7-Methyl-3-oxo-6-octenoyl-CoA <=> Acetyl-CoA + 5-Methylhex-4-enoyl-CoA  (cytosol)
   KEGG R08091; MetaNetX MNXR111670

28. 3-methylcrotonyl-CoA:acetyl-CoA C-acyltransferase (rxn07884_c0), EC 2.3.1.16
   CoA + 5-Methyl-3-oxo-4-hexenoyl-CoA <=> H+ + Acetyl-CoA + Dimethylacryloyl-CoA  (cytosol)
   KEGG R08095; MetaNetX MNXR111674

29. 3-Hydroxyisopentyl-CoA hydro-lyase (rxn02888_c0), EC 4.2.1.17
   3-Hydroxyisovaleryl-CoA <=> H2O + H+ + Dimethylacryloyl-CoA  (cytosol)
   Genes: NZ_CP004387_1_2463094_2461097 or NZ_CP004387_1_2848754_2850901
   KEGG R04137; MetaNetX MNXR97882

30. (S)-3-Hydroxybutanoyl-CoA:NAD+ oxidoreductase (rxn01451_c0), EC 1.1.1.35
   NAD + (S)-3-Hydroxybutyryl-CoA <=> H+ + NADH + Acetoacetyl-CoA  (cytosol)
   Genes: NZ_CP004387_1_2463094_2461097 or NZ_CP004387_1_2848754_2850901
   KEGG R01975; MetaNetX MNXR100541

31. 3-Hydroxypropionyl-CoA hydro-lyase (rxn02181_c0), EC 4.2.1.17
   3-Hydroxypropanoyl-CoA <=> H2O + Acrylyl-CoA  (cytosol)
   Genes: NZ_CP004387_1_2463094_2461097 or NZ_CP004387_1_2848754_2850901
   KEGG R03045; MetaNetX MNXR100691

32. (S)-3-Hydroxybutanoyl-CoA 3-epimerase (rxn02345_c0), EC 5.1.2.3
   (S)-3-Hydroxybutyryl-CoA <=> (R)-3-Hydroxybutanoyl-CoA  (cytosol)
   Genes: NZ_CP004387_1_2463094_2461097 or NZ_CP004387_1_2848754_2850901
   KEGG R03276; MetaNetX MNXR108069

33. 3-cis-Dodecenoyl-CoA delta3-cis-delta2-trans-isomerase (rxn02869_c0), EC 5.3.3.8
   (3Z)-Dodecenoyl-CoA <=> H+ + (2E)-Dodecenoyl-CoA  (cytosol)
   Genes: NZ_CP004387_1_2463094_2461097 or NZ_CP004387_1_2848754_2850901
   KEGG R04100; MetaNetX MNXR108657

34. (S)-3-Hydroxydodecanoyl-CoA hydro-lyase (rxn02911_c0), EC 4.2.1.17
   (S)-3-Hydroxydodecanoyl-CoA <=> H2O + (2E)-Dodecenoyl-CoA  (cytosol)
   Genes: NZ_CP004387_1_2463094_2461097 or NZ_CP004387_1_2848754_2850901
   KEGG R04170; MetaNetX MNXR97890

35. (2S,3S)-3-Hydroxy-2-methylbutanoyl-CoA hydro-liase (rxn02934_c0), EC 4.2.1.17
   2-methyl-3-hydroxy-butyryl-CoA <=> H2O + Tiglyl-CoA  (cytosol)
   Genes: NZ_CP004387_1_2463094_2461097 or NZ_CP004387_1_2848754_2850901
   KEGG R04204; MetaNetX MNXR97894

36. Enoyl-CoA-hydratase-1 (rxn13450_c0), EC 4.2.1.17
   H2O + H+ + Tiglyl-CoA <=> 3-Hydroxy-2-methyl-butyryl-CoA  (cytosol)
   Genes: NZ_CP004387_1_2463094_2461097 or NZ_CP004387_1_2848754_2850901

37. (S)-3-Hydroxyisobutyryl-CoA hydro-lyase (rxn02949_c0), EC 4.2.1.17
   H2O + Methacrylyl-CoA <=> (S)-3-Hydroxyisobutyryl-CoA  (cytosol)
   Genes: NZ_CP004387_1_2463094_2461097 or NZ_CP004387_1_2848754_2850901
   MetaNetX MNXR97885

38. (S)-3-Hydroxyhexadecanoyl-CoA hydro-lyase (rxn03240_c0), EC 4.2.1.17
   (S)-3-Hydroxyhexadecanoyl-CoA <=> H2O + (2E)-Hexadecenoyl-CoA  (cytosol)
   Genes: NZ_CP004387_1_2463094_2461097 or NZ_CP004387_1_2848754_2850901
   KEGG R04738; MetaNetX MNXR97892

39. (S)-Hydroxydecanoyl-CoA hydro-lyase (rxn03245_c0), EC 4.2.1.17
   (S)-Hydroxydecanoyl-CoA <=> H2O + (2E)-Decenoyl-CoA  (cytosol)
   Genes: NZ_CP004387_1_2463094_2461097 or NZ_CP004387_1_2848754_2850901
   KEGG R04744; MetaNetX MNXR97889

40. (S)-Hydroxyoctanoyl-CoA hydro-lyase (rxn03247_c0), EC 4.2.1.17
   (S)-Hydroxyoctanoyl-CoA <=> H2O + (2E)-Octenoyl-CoA  (cytosol)
   Genes: NZ_CP004387_1_2463094_2461097 or NZ_CP004387_1_2848754_2850901
   KEGG R04746; MetaNetX MNXR97888

41. (S)-Hydroxyhexanoyl-CoA hydro-lyase (rxn03250_c0), EC 4.2.1.17
   (S)-Hydroxyhexanoyl-CoA <=> H2O + (2E)-Hexenoyl-CoA  (cytosol)
   Genes: NZ_CP004387_1_2463094_2461097 or NZ_CP004387_1_2848754_2850901
   KEGG R04749; MetaNetX MNXR97886

42. cis,cis-3,6-Dodecadienoyl-CoA delta3-cis-delta2-trans-isomerase (rxn03254_c0), EC 5.3.3.8
   cis,cis-3,6-Dodecadienoyl-CoA <=> trans,cis-Lauro-2,6-dienoyl-CoA  (cytosol)
   Genes: NZ_CP004387_1_2463094_2461097 or NZ_CP004387_1_2848754_2850901
   KEGG R04756; MetaNetX MNXR109096

43. 3alpha,7alpha,24-trihydroxy-5beta-cholestanoyl-CoA:NAD+ oxidoreductase (rxn03287_c0), EC 1.1.1.35
   NAD + 3alpha,7alpha,24-Trihydroxy-5beta-cholestanoyl-CoA <=> H+ + NADH + 3alpha,7alpha-Dihydroxy-5beta-24-oxocholestanoyl-CoA  (cytosol)
   Genes: NZ_CP004387_1_2463094_2461097 or NZ_CP004387_1_2848754_2850901
   KEGG R04810; MetaNetX MNXR109134

44. acetyl-CoA C-acyltransferase, putative / 3-ketoacyl-CoA thiolase, putative (rxn03288_c0), EC 2.3.1.16
   CoA + 3alpha,7alpha-Dihydroxy-5beta-24-oxocholestanoyl-CoA => Propionyl-CoA + Chenodeoxyglycocholoyl-CoA  (cytosol)

45. 3alpha,7alpha,12alpha,24-tetrahydroxy-5beta-cholestanoyl-CoA:NAD+ oxidoreductase (rxn03289_c0), EC 1.1.1.35
   NAD + 3alpha,7alpha,12alpha,24-Tetrahydroxy-5beta-cholestanoyl-CoA <=> H+ + NADH + 3alpha,7alpha,12alpha-Trihydroxy-5beta-24-oxocholestanoyl-CoA  (cytosol)
   Genes: NZ_CP004387_1_2463094_2461097 or NZ_CP004387_1_2848754_2850901
   KEGG R04812; MetaNetX MNXR109136

46. 3alpha,7alpha,12alpha,24-tetrahydroxy-5beta-cholestanoyl-CoA:NAD+ oxidoreductase (rxn15495_c0), EC 1.1.1.35
   NAD + (24R,25R)-3alpha,7alpha,12alpha,24-Tetrahydroxy-5beta-cholestan-26- oyl-CoA <=> H+ + NADH + 3alpha,7alpha,12alpha-Trihydroxy-5beta-24-oxocholestanoyl-CoA  (cytosol)
   Genes: NZ_CP004387_1_2463094_2461097 or NZ_CP004387_1_2848754_2850901

47. (3S)-3-Hydroxyacyl-CoA:NAD+ oxidoreductase (rxn03860_c0), EC 1.1.1.35
   NAD + (Hydroxymethylphenyl)succinyl-CoA <=> H+ + NADH + Benzoylsuccinyl-CoA  (cytosol)
   Genes: NZ_CP004387_1_2463094_2461097 or NZ_CP004387_1_2848754_2850901
   KEGG R05575; MetaNetX MNXR109693

48. cis-2-Methyl-5-isopropylhexa-2,5-dienoyl-CoA hydro-lyase (rxn04274_c0), EC 4.2.1.17
   H2O + cis-2-Methyl-5-isopropylhexa-2,5-dienoyl-CoA <=> 3-Hydroxy-2,6-dimethyl-5-methylene-heptanoyl-CoA  (cytosol)
   Genes: NZ_CP004387_1_2463094_2461097 or NZ_CP004387_1_2848754_2850901
   KEGG R06411; MetaNetX MNXR110228

49. trans-2-Methyl-5-isopropylhexa-2,5-dienoyl-CoA hydro-lyase (rxn04275_c0), EC 4.2.1.17
   H2O + trans-2-Methyl-5-isopropylhexa-2,5-dienoyl-CoA <=> 3-Hydroxy-2,6-dimethyl-5-methylene-heptanoyl-CoA  (cytosol)
   Genes: NZ_CP004387_1_2463094_2461097 or NZ_CP004387_1_2848754_2850901
   KEGG R06412; MetaNetX MNXR110229

50. (S)-3-hydroxyacyl-CoA:NAD+ oxidoreductase (rxn04750_c0), EC 1.1.1.35
   H+ + NADH + 3-Oxoadipyl-CoA => NAD + (3S)-3-Hydroxyadipyl-CoA  (cytosol)
   Genes: NZ_CP004387_1_2463094_2461097 or NZ_CP004387_1_2848754_2850901
   KEGG R06941; MetaNetX MNXR100555

51. (3S)-3-hydroxyacyl-CoA hydro-lyase (rxn04751_c0), EC 4.2.1.17
   H2O + 5-Carboxy-2-pentenoyl-CoA <=> H+ + (3S)-3-Hydroxyadipyl-CoA  (cytosol)
   Genes: NZ_CP004387_1_2463094_2461097 or NZ_CP004387_1_2848754_2850901
   MetaNetX MNXR110666

52. (3S)-3-Hydroxyacyl-CoA hydro-lyase (rxn06216_c0), EC 4.2.1.17
   (S)-3-Hydroxyacyl-CoA <=> H2O + trans-2-Enoyl-CoA  (cytosol)
   Genes: NZ_CP004387_1_2463094_2461097 or NZ_CP004387_1_2848754_2850901
   KEGG R02685; MetaNetX MNXR107667

53. (3R)-3-Hydroxyacyl-CoA hydro-lyase (rxn06347_c0), EC 4.2.1.17
   (R)-3-Hydroxyacyl-CoA <=> H2O + cis-2,3-Dehydroacyl-CoA  (cytosol)
   Genes: NZ_CP004387_1_2463094_2461097 or NZ_CP004387_1_2848754_2850901
   KEGG R03224; MetaNetX MNXR108030

54. (S)-3-Hydroxycapryloyl-CoA 3-epimerase (rxn06778_c0), EC 5.1.2.3
   (S)-3-Hydroxycapryloyl-CoA <=> (R)-3-Hydroxycapryloyl-CoA  (cytosol)
   Genes: NZ_CP004387_1_2463094_2461097 or NZ_CP004387_1_2848754_2850901

55. rxn07679 (rxn07679_c0), EC 4.2.1.17
   3-Hydroxy-OPC8-CoA <=> H2O + trans-2-Enoyl-OPC8-CoA  (cytosol)
   Genes: NZ_CP004387_1_2463094_2461097 or NZ_CP004387_1_2848754_2850901
   KEGG R07889; MetaNetX MNXR111472

56. rxn07683 (rxn07683_c0), EC 4.2.1.17
   3-Hydroxy-OPC6-CoA <=> H2O + trans-2-Enoyl-OPC6-CoA  (cytosol)
   Genes: NZ_CP004387_1_2463094_2461097 or NZ_CP004387_1_2848754_2850901
   KEGG R07893; MetaNetX MNXR111476

57. rxn07687 (rxn07687_c0), EC 4.2.1.17
   3-Hydroxy-OPC4-CoA <=> H2O + trans-2-Enoyl-OPC4-CoA  (cytosol)
   Genes: NZ_CP004387_1_2463094_2461097 or NZ_CP004387_1_2848754_2850901
   KEGG R07897; MetaNetX MNXR111480

58. 3-hydroxy-5-methylhex-4-enoyl-CoA hydro-lyase (rxn07882_c0), EC 4.2.1.17
   H2O + (2E)-5-Methylhexa-2,4-dienoyl-CoA <=> 3-Hydroxy-5-methylhex-4-enoyl-CoA  (cytosol)
   Genes: NZ_CP004387_1_2463094_2461097 or NZ_CP004387_1_2848754_2850901
   KEGG R08093; MetaNetX MNXR111672

59. 3-hydroxy-5-methylhex-4-enoyl-CoA:NAD+ oxidoreductase (rxn07883_c0), EC 1.1.1.35
   NAD + 3-Hydroxy-5-methylhex-4-enoyl-CoA <=> H+ + NADH + 5-Methyl-3-oxo-4-hexenoyl-CoA  (cytosol)
   Genes: NZ_CP004387_1_2463094_2461097 or NZ_CP004387_1_2848754_2850901
   KEGG R08094; MetaNetX MNXR111673

60. 3-hydroxyacyl-CoA dehydratase (3-hydroxyoctadecanoyl-CoA) (rxn08413_c0), EC 4.2.1.17
   (S)-3-Hydroxyoctadecanoyl-CoA <=> H2O + (2E)-Octadecenoyl-CoA  (cytosol)
   Genes: NZ_CP004387_1_2463094_2461097 or NZ_CP004387_1_2848754_2850901

61. 3-hydroxyacyl-CoA dehydrogenase (3-oxooctadecanoyl-CoA) (rxn08700_c0), EC 1.1.1.35
   NAD + (S)-3-Hydroxyoctadecanoyl-CoA => H+ + NADH + 3-Oxostearoyl-CoA  (cytosol)
   Genes: NZ_CP004387_1_2463094_2461097 or NZ_CP004387_1_2848754_2850901

62. 3-ketoacyl-CoA thiolase (rxn08767_c0), EC 2.3.1.16
   CoA + 3-Oxostearoyl-CoA => H+ + Acetyl-CoA + Palmitoyl-CoA  (cytosol)

63. hexadecenoyl-coa cis-trans isomerization (rxn08706_c0), EC 5.3.3.8
   Hexadecenoyl-CoA => H+ + (2E)-Hexadecenoyl-CoA  (cytosol)
   Genes: NZ_CP004387_1_2463094_2461097 or NZ_CP004387_1_2848754_2850901

64. Octadecenoyl-coa cis-trans isomerization (rxn09038_c0), EC 5.3.3.8
   Octadecenoyl-CoA => (2E)-Octadecenoyl-CoA  (cytosol)
   Genes: NZ_CP004387_1_2463094_2461097 or NZ_CP004387_1_2848754_2850901

65. tetradecenoyl-coa cis-trans isomerization (rxn09288_c0), EC 5.3.3.8
   Tetradecenoyl-CoA => H+ + (2E)-Tetradecenoyl-CoA  (cytosol)
   Genes: NZ_CP004387_1_2463094_2461097 or NZ_CP004387_1_2848754_2850901

66. Enoyl-CoA hydratase (rxn11152_c0), EC 4.2.1.17
   H2O + H+ + Methacrylyl-CoA <=> 3-Hydroxyisobutyryl-CoA  (cytosol)
   Genes: NZ_CP004387_1_2463094_2461097 or NZ_CP004387_1_2848754_2850901

67. 3-Hydroxy-2-methylpropanoate:NAD+ oxidoreductase (rxn15510_c0), EC 1.1.1.35
   NAD + (2R)-3-hydroxy-2-methylpropanoate <=> H+ + NADH + (2S)-2-methyl-3-oxopropanoate  (cytosol)
   Genes: NZ_CP004387_1_2463094_2461097 or NZ_CP004387_1_2848754_2850901 or NZ_CP004387_1_2837937_2837059